One subsystem of 1041522.3 (emmamglass/ProbioticsAndWomensHealth), a genome-scale metabolic model of Mycobacterium colombiense CECT 3035: 14 reactions and 46 genes.
The model file names no subsystems; reactions are grouped by the subsystem or pathway that their identifiers have in BiGG, VMH, KEGG or MetaCyc, so a group may be only a fragment of its pathway.
The model names genes by KEGG entries, such as cyy:CPC19_06535. These are probably homologs, not this organism's own genes.

1. rxn03440, EC 4.2.1.148
   L-erythro-3-Methylmalyl-CoA ⇌ Mesaconyl-CoA + H2O  (cytosol)
   Genes: cyy:CPC19_06535

2. (2S)-ethylmalonyl-CoA epimerase, EC 5.1.99.1
   Ethylmalonyl-CoA ⇌ (2R)-ethylmalonyl-CoA  (cytosol)
   Genes: mit:OCO_16060

3. Aminomethyltransferase, EC 1.4.4.2, 1.8.1.4, 2.1.2.10
   Tetrahydrofolate + NAD + Glycine ⇌ 5-10-Methylenetetrahydrofolate + NADH + CO2 + NH3  (cytosol)
   Genes: mit:OCO_27160 or gsb:GSUB_12350 or mdx:BTO20_29355 or nio:NITINOP_2493 or mia:OCU_22490 or mmas:MYMAC_006077 or abae:CL176_03720 or mit:OCO_45820 or mit:OCO_27210

4. CAT, EC 1.11.1.21, 1.11.1.6
   2 H2O2 → 2 H2O + O2  (cytosol)
   Genes: acta:C1701_20785 or rsa:RSal33209_0845 or mit:OCO_33630 or mshg:MSG_04711 or mmal:CKJ54_18615 or mfj:MFLOJ_33870

5. Phosphoglycolate Phosphatase, Glyoxysomal, EC 3.1.3.18
   2-Phosphoglycolate + H2O → Glycolate + Phosphate  (cytosol)
   Genes: msg:MSMEI_4297 or mmal:CKJ54_09820 or cgy:CGLY_10085

6. Glyoxylate Reductase (Nadp+), EC 1.1.1.26, 1.1.1.79
   NADP + Glycolate ⇌ Glyoxalate + NADPH + H+  (cytosol)
   Genes: pgv:SL003B_2452

7. ICL, EC 4.1.3.1
   D-threo-Isocitric acid ⇌ Succinate + Glyoxalate  (cytosol)
   Genes: mit:OCO_45770 or mmal:CKJ54_11815

8. (S)-2-Hydroxy-Acid Oxidase, EC 1.1.3.15
   O2 + Glycolate → H2O2 + Glyoxalate  (cytosol)
   Genes: mmal:CKJ54_06350 or mit:OCO_21330

9. Oxalate Decarboxylase, EC 4.1.1.2
   H+ + Oxalate → CO2 + Formate  (cytosol)
   Genes: rpt:Rpal_1526

10. Nad+ Oxidoreductase, EC 1.17.1.9, 1.2.1.2
   Formate + NAD → NADH + CO2  (cytosol)
   Genes: mshg:MSG_00146 or mav:MAV_0422 or mpa:MAP_0367 or mvq:MYVA_4223 or dsf:UWK_01281 or psni:NIBR502771_15675 or myo:OEM_48570 or mcb:Mycch_3840 or bstg:WT74_27250 or msm:MSMEG_3521 or rlu:RLEG12_29635

11. (R)-3-Hydroxybutanoyl-CoA:NADP+ oxidoreductase, EC 1.1.1.36
   (R)-3-Hydroxybutanoyl-CoA + NADP ⇌ NADPH + H+ + Acetoacetyl-CoA  (cytosol)
   Genes: miv:C4E04_02890

12. (3R)-3-Hydroxybutanoyl-CoA hydro-lyase, EC 4.2.1.55
   (R)-3-Hydroxybutanoyl-CoA ⇌ H2O + Crotonyl-CoA  (cytosol)
   Genes: dwd:DSCW_55620 or dex:HWD60_18335 or gom:D7316_03230 or rop:ROP_45750 or ibu:IB211_00613 or mxa:MXAN_3019

13. Oxalate:CoA ligase (AMP-forming), EC 6.2.1.8
   ATP + CoA + Oxalate → PPi + AMP + H+ + Oxalyl-CoA  (cytosol)
   Genes: shy:SHJG_1066

14. Oxalyl-Coa Carboxy-Lyase (Formyl-Coa-Forming), EC 4.1.1.8
   Oxalyl-CoA + H+ → Formyl-CoA + CO2  (cytosol)
   Genes: myo:OEM_50400

Subsystem: Glyoxylate and dicarboxylate metabolism